Metabolic pathways - Tenebrio molitor (yellow mealworm) (part 5 of 8)
KEGG pathway tmol01100
Organism: Tenebrio molitor (yellow mealworm) (Eukaryotes > Animals > Insects > Coleoptera)
Derived from the reference map by orthology, which does not show that the pathway is active here.
Only part of this genome's gene assignments is listed here.

[Further reactions]
2-Oxo-3-hydroxy-4-phosphobutanoate <=> O-Phospho-4-hydroxy-L-threonine. O-Phospho-4-hydroxy-L-threonine + 2-Oxoglutarate <=> 2-Oxo-3-hydroxy-4-phosphobutanoate + L-Glutamate (R05085, EC 2.6.1.52). Catalysed by phosphoserine aminotransferase: 138134388.
Thiamin monophosphate <=> Thiamine. Thiamin monophosphate + H2O <=> Thiamine + Orthophosphate (R02135, EC 3.1.3.1). Catalysed by alkaline phosphatase: 138137750, 138138516, 138138530.
Thiamine <=> Thiamin diphosphate. ATP + Thiamine <=> AMP + Thiamin diphosphate (R00619, EC 2.7.6.2). Catalysed by thiamine pyrophosphokinase: 138135634.
[Protein]-L-serine + UDP-N-acetyl-D-galactosamine <=> Tn antigen. UDP-N-acetyl-D-galactosamine + [Protein]-L-serine <=> UDP + Tn antigen (R05907, EC 2.4.1.41). Catalysed by polypeptide N-acetylgalactosaminyltransferase: 138127700, 138131806, Pgant2 (138132711), Pgant6 (138132863), Pgant7 (138133041), Pgant9 (138137674), 138138137, Pgant5 (138139033).
L-Histidine <=> Urocanate. L-Histidine <=> Urocanate + Ammonia (R01168, EC 4.3.1.3). Catalysed by histidine ammonia-lyase: 138122737.
5-Hydroxy-2-oxo-4-ureido-2,5-dihydro-1H-imidazole-5-carboxylate <=> (S)-Allantoin. 5-Hydroxy-2-oxo-4-ureido-2,5-dihydro-1H-imidazole-5-carboxylate <=> (S)-Allantoin + CO2 (R06604, EC 4.1.1.97). Catalysed by 2-oxo-4-hydroxy-4-carboxy-5-ureidoimidazoline decarboxylase: 138132632.
L-Threonine <=> 2-Oxobutanoate. L-Threonine <=> 2-Oxobutanoate + Ammonia (R00996, EC 4.3.1.19). Catalysed by threonine dehydratase: Srr (138124519).
N-Acetyl-D-mannosamine 6-phosphate <=> N-Acetylneuraminate 9-phosphate. N-Acetylneuraminate 9-phosphate + Orthophosphate <=> N-Acetyl-D-mannosamine 6-phosphate + Phosphoenolpyruvate + H2O (R04435, EC 2.5.1.56, 2.5.1.57). Catalysed by sialic acid synthase: NANS (138134526).
N-Acetylneuraminate 9-phosphate <=> N-Acetylneuraminate. N-Acetylneuraminate 9-phosphate + H2O <=> N-Acetylneuraminate + Orthophosphate (R01805, EC 3.1.3.29). Catalysed by N-acylneuraminate-9-phosphatase: 138122858.
(2R)-3-Sulfolactate <=> 3-Sulfopyruvate. (2R)-3-Sulfolactate + NAD+ <=> 3-Sulfopyruvate + NADH + H+ (R07136, EC 1.1.1.37). Catalysed by malate dehydrogenase: Mdh1; malate dehydrogenase: 138132962.
N-Acetylornithine <=> L-Ornithine. N-Acetylornithine + H2O <=> Acetate + L-Ornithine (R00669, EC 3.5.1.14). Catalysed by aminoacylase: 138125747.
L-Aspartate <=> beta-Alanine. L-Aspartate <=> beta-Alanine + CO2 (R00489, EC 4.1.1.15). Catalysed by glutamate decarboxylase: Gad1.
(GalNAc)2 (GlcA)1 (LIdoA)1 (S)3 <=> (GalNAc)2 (GlcA)1 (LIdoA)1 (S)2. G13041 + H2O <=> G13042 + Sulfate (R07821, EC 3.1.6.13). Catalysed by iduronate 2-sulfatase: Ids.
(GalNAc)2 (GlcA)1 (LIdoA)1 (S)2 <=> (GalNAc)2 (GlcA)1 (S)2. G13042 + H2O <=> G12336 + L-Iduronic acid (R07822, EC 3.2.1.76). Catalysed by L-iduronidase: Idua.
Acetoacetate <=> (R)-3-Hydroxybutanoate. (R)-3-Hydroxybutanoate + NAD+ <=> Acetoacetate + NADH + H+ (R01361, EC 1.1.1.30). Catalysed by 3-hydroxybutyrate dehydrogenase: 138133751, 138135255.
L-Serine <=> Pyruvate. L-Serine <=> Pyruvate + Ammonia (R00220, EC 4.3.1.19). Catalysed by threonine dehydratase: Srr.
Spermine <=> 3-Aminopropanal. Spermine + Oxygen + H2O <=> Spermidine + 3-Aminopropanal + Hydrogen peroxide (R09076, EC 1.5.3.16). Catalysed by spermine oxidase: 138122659, 138123957, 138124258.
3-Aminopropanal <=> beta-Alanine. 3-Aminopropanal + NAD+ + H2O <=> beta-Alanine + NADH + H+ (R00904, EC 1.2.1.3, 1.2.1.5). Catalysed by aldehyde dehydrogenase (NAD+): 138137522, 138138888; aldehyde dehydrogenase (NAD(P)+): 138138885; aldehyde dehydrogenase family 7 member A1: Aldh7A1.
N-Acetyl-alpha-D-galactosamine 1-phosphate <=> UDP-N-acetyl-D-galactosamine. UTP + N-Acetyl-alpha-D-galactosamine 1-phosphate <=> Diphosphate + UDP-N-acetyl-D-galactosamine (R10183, EC 2.7.7.83). Catalysed by UDP-N-acetylglucosamine/UDP-N-acetylgalactosamine diphosphorylase: 138140014.
Androstenedione <=> Testosterone. Testosterone + NAD+ <=> Androstenedione + NADH + H+ (R01836, EC 1.1.1.239). Catalysed by 17beta-estradiol 17-dehydrogenase / 3alpha(17beta)-hydroxysteroid dehydrogenase (NAD+) / 3-oxoacyl-[acyl-carrier protein] reductase alpha subunit: 138136666.
L-Tryptophan <=> 5-Hydroxy-L-tryptophan. Tetrahydrobiopterin + L-Tryptophan + Oxygen <=> 5-Hydroxy-L-tryptophan + Dihydrobiopterin + H2O (R01814, EC 1.14.16.4). Catalysed by tryptophan 5-monooxygenase: Trhn (138141313).
(S)-Malate <=> Pyruvate + CO2. (S)-Malate + NADP+ <=> Pyruvate + CO2 + NADPH + H+ (R00216, EC 1.1.1.40). Catalysed by malate dehydrogenase (oxaloacetate-decarboxylating)(NADP+): Men (138135698), Men-b (138135699).
Sulfate <=> Adenylyl sulfate. ATP + Sulfate <=> Diphosphate + Adenylyl sulfate (R00529, EC 2.7.7.4). Catalysed by 3'-phosphoadenosine 5'-phosphosulfate synthase: Papss (138126522).
Adenylyl sulfate <=> 3'-Phosphoadenylyl sulfate. ATP + Adenylyl sulfate <=> ADP + 3'-Phosphoadenylyl sulfate (R00509, EC 2.7.1.25). Catalysed by 3'-phosphoadenosine 5'-phosphosulfate synthase: Papss.
2,5-Dioxopentanoate <=> 2-Oxoglutarate. 2,5-Dioxopentanoate + NADP+ + H2O <=> 2-Oxoglutarate + NADPH + H+ (R00264, EC 1.2.1.3). Catalysed by aldehyde dehydrogenase (NAD+): 138137522, 138138888.
L-Ornithine <=> L-Glutamate 5-semialdehyde. L-Ornithine + 2-Oxoglutarate <=> L-Glutamate 5-semialdehyde + L-Glutamate (R00667, EC 2.6.1.13). Catalysed by ornithine--oxo-acid transaminase: Oat (138136512).
Phenylpyruvate <=> L-Phenylalanine. L-Phenylalanine + 2-Oxoglutarate <=> Phenylpyruvate + L-Glutamate (R00694, EC 2.6.1.1, 2.6.1.5). Catalysed by tyrosine aminotransferase: Tat; aspartate aminotransferase, cytoplasmic: 138132215; aspartate aminotransferase, mitochondrial: Got2.
D-Mannose 6-phosphate <=> 3-Deoxy-D-glycero-D-galacto-non-2-ulopyranosonate 9-phosphate. Phosphoenolpyruvate + D-Mannose 6-phosphate + H2O <=> 3-Deoxy-D-glycero-D-galacto-non-2-ulopyranosonate 9-phosphate + Orthophosphate (R11439, EC 2.5.1.132). Catalysed by sialic acid synthase: NANS.
UDP-glucuronate <=> UDP-D-xylose. UDP-glucuronate <=> UDP-D-xylose + CO2 (R01384, EC 4.1.1.35). Catalysed by UDP-glucuronate decarboxylase: Uxs (138131616).
myo-Inositol <=> D-Glucuronate. myo-Inositol + Oxygen <=> D-Glucuronate + H2O (R01184, EC 1.13.99.1). Catalysed by inositol oxygenase: Miox (138128820).
N-Acetyl-D-glucosamine <=> N-Acetyl-D-glucosamine 6-phosphate. ATP + N-Acetyl-D-glucosamine <=> ADP + N-Acetyl-D-glucosamine 6-phosphate (R01201, EC 2.7.1.59). Catalysed by N-acetylglucosamine kinase: Nagk (138125632).
N-Acylsphingosine <=> Glucosylceramide. UDP-glucose + N-Acylsphingosine <=> UDP + Glucosylceramide (R01497, EC 2.4.1.80). Catalysed by ceramide glucosyltransferase: GlcT (138140472).
Betaine aldehyde <=> Betaine. Betaine aldehyde + NAD+ + H2O <=> Betaine + NADH + 2 H+ (R02565, EC 1.2.1.8). Catalysed by aldehyde dehydrogenase family 7 member A1: Aldh7A1.
Betaine aldehyde <=> Betaine. Betaine aldehyde + NADP+ + H2O <=> Betaine + NADPH + 2 H+ (R02566, EC 1.2.1.8). Catalysed by aldehyde dehydrogenase family 7 member A1: Aldh7A1.
Lactosylceramide <=> Globotriaosylceramide. UDP-D-galactose + Lactosylceramide <=> UDP + Globotriaosylceramide (R05960, EC 2.4.1.228). Catalysed by lactosylceramide 4-alpha-galactosyltransferase: 138137758.
Hexadecanoic acid <=> Palmitoyl-CoA. ATP + Hexadecanoic acid + CoA <=> AMP + Palmitoyl-CoA + Diphosphate (R01280, EC 6.2.1.3). Catalysed by long-chain-fatty-acid---CoA ligase: Acsl (138130631), 138138206; long-chain-fatty-acid---CoA ligase: bgm (138140037).
Ubiquinone + NADH + H+ => Ubiquinol + NAD+. Ubiquinone + NADH + H+ + 4 H+ <=> Ubiquinol + NAD+ + 4 H+ (R11945, EC 7.1.1.2). Catalysed by NADH-ubiquinone oxidoreductase chain 1: 138140755; NADH-ubiquinone oxidoreductase chain 3: 138140763; NADH-ubiquinone oxidoreductase chain 4: 138140756; NADH-ubiquinone oxidoreductase chain 5: 138140758; NADH dehydrogenase (ubiquinone) Fe-S protein 1: ND-75 (138138800); NADH dehydrogenase (ubiquinone) Fe-S protein 2: ND-49 (138127510), 138134641; NADH dehydrogenase (ubiquinone) Fe-S protein 3: ND-30 (138122926); NADH dehydrogenase (ubiquinone) Fe-S protein 8: ND-23 (138127811); NADH dehydrogenase (ubiquinone) flavoprotein 1: ND-51 (138130925); NADH dehydrogenase (ubiquinone) flavoprotein 2: ND-24 (138140430).
Ubiquinone + Succinate <=> Ubiquinol + Fumarate (R13223, EC 1.3.5.1). Catalysed by succinate dehydrogenase (ubiquinone) flavoprotein subunit: 138134039, SdhA; succinate dehydrogenase (ubiquinone) iron-sulfur subunit: SdhB, 138130859.
D-Ribose 5-phosphate <=> 5-Phospho-alpha-D-ribose 1-diphosphate. ATP + D-Ribose 5-phosphate <=> AMP + 5-Phospho-alpha-D-ribose 1-diphosphate (R01049, EC 2.7.6.1). Catalysed by ribose-phosphate pyrophosphokinase: Prps (138122121).
(Glc)3 (GlcNAc)2 (Man)9 (PP-Dol)1 + Protein asparagine <=> Dolichyl diphosphate + (Glc)3 (GlcNAc)2 (Man)9 (Asn)1. Protein asparagine + G00008 <=> Dolichyl diphosphate + G00009 (R05976, EC 2.4.99.18). Catalysed by dolichyl-diphosphooligosaccharide---protein glycosyltransferase subunit 4: 138123413; dolichyl-diphosphooligosaccharide---protein glycosyltransferase: Stt3B (138124669), Stt3A (138132338); dolichyl-diphosphooligosaccharide---protein glycosyltransferase subunit 1 (ribophorin I): 138126418, 138139781; dolichyl-diphosphooligosaccharide---protein glycosyltransferase subunit 2 (ribophorin II): OstDelta (138132341); dolichyl-diphosphooligosaccharide---protein glycosyltransferase subunit DAD1/OST2: Dad1 (138125113); dolichyl-diphosphooligosaccharide---protein glycosyltransferase subunit DDOST/WBP1: Ost48 (138125335).
ADP + Orthophosphate <=> ATP + H2O. ATP + H2O <=> ADP + Orthophosphate (R00086, EC 3.6.1.15). Catalysed by nucleoside-triphosphatase: 138134758.
Malonyl-[acyl-carrier protein] + Hexadecanoyl-[acp] <=> 3-Oxostearoyl-[acp]. Hexadecanoyl-[acp] + Malonyl-[acyl-carrier protein] <=> 3-Oxostearoyl-[acp] + Acyl-carrier protein + CO2 (R07762, EC 2.3.1.179, 2.3.1.199). Catalysed by 3-oxoacyl-[acyl-carrier-protein] synthase II: 138127374; elongation of very long chain fatty acids protein 6: Baldspot (138130618).
Tetradecanoyl-[acp] <=> Tetradecanoic acid. Tetradecanoyl-[acp] + H2O <=> Acyl-carrier protein + Tetradecanoic acid (R08159, EC 3.1.2.14). Catalysed by fatty acid synthase, animal type: 138127526, 138128557, 138129424, 138133803, 138134760.
Hexadecanoyl-[acp] <=> Hexadecanoic acid. Hexadecanoyl-[acp] + H2O <=> Acyl-carrier protein + Hexadecanoic acid (R01706, EC 2.3.1.85). Catalysed by fatty acid synthase, animal type: 138127526, 138128557, 138129424, 138133803, 138134760.
Hexadecanoic acid <=> Palmitoyl-CoA. Palmitoyl-CoA + H2O <=> CoA + Hexadecanoic acid (R01274, EC 3.1.2.22). Catalysed by palmitoyl-protein thioesterase: Ppt1 (138122209), Ppt2 (138132104).
Palmitoyl-CoA + Retinol <=> CoA + Retinyl palmitate (R02367, EC 2.3.1.76). Catalysed by diacylglycerol O-acyltransferase 1: mdy.
Retinol <=> Retinal. Retinol + NAD+ <=> Retinal + NADH + H+ (R02124, EC 1.1.1.1). Catalysed by S-(hydroxymethyl)glutathione dehydrogenase / alcohol dehydrogenase: Fdh (138134682).
Links Retinol and Retinyl ester. Acyl-CoA + Retinol <=> CoA + Retinyl ester (R02366, EC 2.3.1.76). Catalysed by diacylglycerol O-acyltransferase 1: mdy.
11-cis-Retinol <=> 11-cis-Retinyl palmitate. Palmitoyl-CoA + 11-cis-Retinol <=> CoA + 11-cis-Retinyl palmitate (R08381, EC 2.3.1.76). Catalysed by diacylglycerol O-acyltransferase 1: mdy.
Retinol <=> Retinal. Retinol + NADP+ <=> Retinal + NADPH + H+ (R08379, EC 1.1.1.300, 1.1.1.-). Catalysed by dehydrogenase/reductase SDR family member 4: 138134612.
Malonyl-CoA <=> Very-long-chain 3-oxoacyl-CoA. Very-long-chain acyl-CoA + Malonyl-CoA <=> Very-long-chain 3-oxoacyl-CoA + CO2 + CoA (R10825, EC 2.3.1.199). Catalysed by elongation of very long chain fatty acids protein 6: Baldspot.
Acetoacetyl-CoA <=> Acetoacetate. Succinyl-CoA + Acetoacetate <=> Succinate + Acetoacetyl-CoA (R00410, EC 2.8.3.5). Catalysed by 3-oxoacid CoA-transferase: SCOT (138125786).
Episterol <=> 5,7,24(28)-Ergostatrienol. Episterol + 2 Ferrocytochrome b5 + Oxygen + 2 H+ <=> 5,7,24(28)-Ergostatrienol + 2 Ferricytochrome b5 + 2 H2O (R07505). Catalysed by Delta7-sterol 5-desaturase: 138134872.
Carnosine <=> beta-Alanyl-N(pi)-methyl-L-histidine. S-Adenosyl-L-methionine + Carnosine <=> S-Adenosyl-L-homocysteine + beta-Alanyl-N(pi)-methyl-L-histidine (R02144, EC 2.1.1.22). Catalysed by carnosine N-methyltransferase: 138123941.
beta-Alanine <=> Carnosine. Carnosine + H2O <=> beta-Alanine + L-Histidine (R01166, EC 3.4.13.18). Catalysed by cytosolic nonspecific dipeptidase: 138122113, 138126827.
3-Oxopropanoate <=> beta-Alanine. beta-Alanine + 2-Oxoglutarate <=> 3-Oxopropanoate + L-Glutamate (R00908, EC 2.6.1.19). Catalysed by 4-aminobutyrate aminotransferase / (S)-3-amino-2-methylpropionate transaminase: 138125983, 138126051.
Propanoyl-CoA <=> (S)-Methylmalonyl-CoA. (S)-Methylmalonyl-CoA <=> Propanoyl-CoA + CO2 (R00923, EC 4.1.1.-). Catalysed by ethylmalonyl-CoA/methylmalonyl-CoA decarboxylase: 138139679.
Methylmalonate <=> (R)-Methylmalonyl-CoA. Methylmalonate + CoA + ATP <=> (R)-Methylmalonyl-CoA + AMP + Diphosphate (R03383, EC 6.2.1.-). Catalysed by malonyl-CoA/methylmalonyl-CoA synthetase: Acsf3 (138123999).
Propanoyl-CoA <=> 2-Methylacetoacetyl-CoA. Propanoyl-CoA + Acetyl-CoA <=> CoA + 2-Methylacetoacetyl-CoA (R00927, EC 2.3.1.16). Catalysed by acetyl-CoA acyltransferase 2: yip2; acetyl-CoA acyltransferase: Mtpbeta.
Propanoyl-CoA <=> Enzyme N6-(S-propyldihydrolipoyl)lysine. Propanoyl-CoA + Enzyme N6-(dihydrolipoyl)lysine <=> CoA + Enzyme N6-(S-propyldihydrolipoyl)lysine (R10998, EC 2.3.1.168). Catalysed by 2-oxoisovalerate dehydrogenase E2 component (dihydrolipoyl transacylase): Dbct.
L-Glutamate <=> L-Glutamine. L-Glutamine + H2O <=> L-Glutamate + Ammonia (R00256, EC 3.5.1.2, 6.3.5.5). Catalysed by glutaminase: GLS (138140022); carbamoyl-phosphate synthase / aspartate carbamoyltransferase / dihydroorotase: rudimentary.
2-Oxoglutaramate <=> 2-Oxoglutarate. 2-Oxoglutaramate + H2O <=> 2-Oxoglutarate + Ammonia (R00269, EC 3.5.1.3). Catalysed by omega-amidase: 138124782.
2-Oxoglutarate <=> L-Glutamate. 2 L-Glutamate + NAD+ <=> L-Glutamine + 2-Oxoglutarate + NADH + H+ (R00093, EC 1.4.1.14). Catalysed by glutamate synthase (NADH): 138131751.
L-Glutamate <=> (S)-1-Pyrroline-5-carboxylate. (S)-1-Pyrroline-5-carboxylate + NAD+ + 2 H2O <=> L-Glutamate + NADH + H+ (R00707, EC 1.2.1.88). Catalysed by 1-pyrroline-5-carboxylate dehydrogenase: P5CDh1.
Glycine + 2-Oxoglutarate <=> Glyoxylate + L-Glutamate. Glycine + H2O + Oxygen <=> Glyoxylate + Ammonia + Hydrogen peroxide (R00366, EC 1.4.3.3). Catalysed by D-amino-acid oxidase: Daao2 (138136064).
(4R)-4-Hydroxy-2-oxoglutarate <=> L-erythro-4-Hydroxyglutamate. L-erythro-4-Hydroxyglutamate + 2-Oxoglutarate <=> (4R)-4-Hydroxy-2-oxoglutarate + L-Glutamate (R05052, EC 2.6.1.1). Catalysed by aspartate aminotransferase, cytoplasmic: 138132215; aspartate aminotransferase, mitochondrial: Got2.
L-erythro-4-Hydroxyglutamate <=> L-1-Pyrroline-3-hydroxy-5-carboxylate. L-1-Pyrroline-3-hydroxy-5-carboxylate + NAD+ + 2 H2O <=> L-erythro-4-Hydroxyglutamate + NADH + H+ (R04444, EC 1.2.1.88). Catalysed by 1-pyrroline-5-carboxylate dehydrogenase: P5CDh1.
L-erythro-4-Hydroxyglutamate <=> L-1-Pyrroline-3-hydroxy-5-carboxylate. L-1-Pyrroline-3-hydroxy-5-carboxylate + NADP+ + 2 H2O <=> L-erythro-4-Hydroxyglutamate + NADPH + H+ (R04445, EC 1.2.1.88). Catalysed by 1-pyrroline-5-carboxylate dehydrogenase: P5CDh1.
L-erythro-4-Hydroxyglutamate <=> L-4-Hydroxyglutamate semialdehyde. L-erythro-4-Hydroxyglutamate + NADH + H+ <=> L-4-Hydroxyglutamate semialdehyde + NAD+ + H2O (R05051, EC 1.2.1.88). Catalysed by 1-pyrroline-5-carboxylate dehydrogenase: P5CDh1.
L-Serine + Glyoxylate <=> Glycine + Hydroxypyruvate. L-Serine + Pyruvate <=> Hydroxypyruvate + L-Alanine (R00585, EC 2.6.1.51). Catalysed by alanine-glyoxylate transaminase / serine-glyoxylate transaminase / serine-pyruvate transaminase: 138126211, 138126213, 138126652, 138137787.
Pyridoxine <=> Pyridoxine phosphate. ATP + Pyridoxine <=> ADP + Pyridoxine phosphate (R01909, EC 2.7.1.35). Catalysed by pyridoxine kinase: Pdxk (138132266).
Pyridoxine <=> Pyridoxine phosphate. Pyridoxine + Orthophosphate <=> Pyridoxine phosphate + H2O (R01911, EC 3.1.3.74). Catalysed by pyridoxal phosphate phosphatase PHOSPHO2: 138132298.
Hydroxypyruvate <=> 2-Hydroxy-3-oxopropanoate (R01394, EC 5.3.1.22). Catalysed by hydroxypyruvate isomerase: Gip (138122917).
Glycine <=> L-Threonine. L-Threonine <=> Glycine + Acetaldehyde (R00751, EC 4.1.2.48). Catalysed by threonine aldolase: 138138640.
D-Aspartate <=> Oxaloacetate. D-Aspartate + H2O + Oxygen <=> Oxaloacetate + Ammonia + Hydrogen peroxide (R00359, EC 1.4.3.1). Catalysed by D-aspartate oxidase: Daao1 (138141591).
Acetate <=> Acetyl adenylate. ATP + Acetate <=> Diphosphate + Acetyl adenylate (R00316, EC 6.2.1.1). Catalysed by acetyl-CoA synthetase: AcCoAS.
Acetyl adenylate <=> Acetyl-CoA. Acetyl adenylate + CoA <=> AMP + Acetyl-CoA (R00236, EC 6.2.1.1). Catalysed by acetyl-CoA synthetase: AcCoAS.
Acetaldehyde <=> Acetate. Acetaldehyde + NAD+ + H2O <=> Acetate + NADH + H+ (R00710, EC 1.2.1.3). Catalysed by aldehyde dehydrogenase (NAD+): 138137522, 138138888; aldehyde dehydrogenase family 7 member A1: Aldh7A1.
Acetaldehyde <=> Acetate. Acetaldehyde + NADP+ + H2O <=> Acetate + NADPH + H+ (R00711, EC 1.2.1.5). Catalysed by aldehyde dehydrogenase (NAD(P)+): 138138885.
Acetyl phosphate <=> Acetate. Acetyl phosphate + H2O <=> Acetate + Orthophosphate (R00317, EC 3.6.1.7). Catalysed by acylphosphatase: 138124612.
Pyruvate <=> Acetyl-CoA. Pyruvate + CoA + NAD+ <=> Acetyl-CoA + CO2 + NADH + H+ (R00209, EC 1.2.1.104). Catalysed by pyruvate dehydrogenase E1 component subunit beta: Pdhb (138137321); dihydrolipoyl dehydrogenase: 138125443; pyruvate dehydrogenase E2 component (dihydrolipoyllysine-residue acetyltransferase): muc (138138374).
Pyruvate <=> (S)-Lactate. (S)-Lactate + NAD+ <=> Pyruvate + NADH + H+ (R00703, EC 1.1.1.27). Catalysed by L-lactate dehydrogenase: Ldh (138138300).
Pyruvate <=> L-Cysteine. L-Cysteine + H2O <=> Hydrogen sulfide + Pyruvate + Ammonia (R00782, EC 4.4.1.13). Catalysed by kynurenine---oxoglutarate transaminase / cysteine-S-conjugate beta-lyase / glutamine---phenylpyruvate transaminase: 138136226, 138137408, 138137409, 138137410.
L-Cystine <=> Thiocysteine. L-Cystine + H2O <=> Pyruvate + Ammonia + Thiocysteine (R02408, EC 4.4.1.13). Catalysed by kynurenine---oxoglutarate transaminase / cysteine-S-conjugate beta-lyase / glutamine---phenylpyruvate transaminase: 138136226, 138137408, 138137409, 138137410.
L-Cysteate <=> 3-Sulfopyruvate. L-Cysteate + 2-Oxoglutarate <=> 3-Sulfopyruvate + L-Glutamate (R02433, EC 2.6.1.1). Catalysed by aspartate aminotransferase, cytoplasmic: 138132215; aspartate aminotransferase, mitochondrial: Got2.
3-Sulfinylpyruvate <=> 3-Sulfino-L-alanine. 3-Sulfino-L-alanine + 2-Oxoglutarate <=> 3-Sulfinylpyruvate + L-Glutamate (R02619, EC 2.6.1.1). Catalysed by aspartate aminotransferase, cytoplasmic: 138132215; aspartate aminotransferase, mitochondrial: Got2.
3-Sulfino-L-alanine <=> L-Cysteine. L-Cysteine + Oxygen <=> 3-Sulfino-L-alanine (R00893, EC 1.13.11.20). Catalysed by cysteine dioxygenase: 138125044.
L-Cysteine + [Enzyme]-cysteine <=> [Enzyme]-S-sulfanylcysteine. [Enzyme]-cysteine + L-Cysteine <=> [Enzyme]-S-sulfanylcysteine + L-Alanine (R07460, EC 2.8.1.7). Catalysed by cysteine desulfurase: Nfs1 (138130641).
3-Sulfino-L-alanine <=> Hypotaurine. 3-Sulfino-L-alanine <=> Hypotaurine + CO2 (R02466, EC 4.1.1.15). Catalysed by glutamate decarboxylase: Gad1.
Taurine <=> L-Cysteate. L-Cysteate <=> Taurine + CO2 (R01682, EC 4.1.1.15). Catalysed by glutamate decarboxylase: Gad1.
Mercaptopyruvate <=> L-Cysteine. L-Cysteine + 2-Oxoglutarate <=> Mercaptopyruvate + Glutamate (R00896, EC 2.6.1.1). Catalysed by aspartate aminotransferase, cytoplasmic: 138132215; aspartate aminotransferase, mitochondrial: Got2.
2-Oxoglutarate <=> Succinyl-CoA. 2-Oxoglutarate + CoA + NAD+ <=> Succinyl-CoA + CO2 + NADH + H+ (R08549, EC 1.2.1.105). Catalysed by 2-oxoglutarate dehydrogenase E1 component: 138132077; dihydrolipoyl dehydrogenase: 138125443; 2-oxoglutarate dehydrogenase E2 component (dihydrolipoamide succinyltransferase): 138123214.
D-Glutamate <=> D-Glutamine. D-Glutamine + H2O <=> D-Glutamate + Ammonia (R01579, EC 3.5.1.2). Catalysed by glutaminase: GLS.
2-Methylpropanoyl-CoA <=> 2-Methylprop-2-enoyl-CoA. 2-Methylpropanoyl-CoA + Acceptor <=> 2-Methylprop-2-enoyl-CoA + Reduced acceptor (R02661, EC 1.3.8.1). Catalysed by butyryl-CoA dehydrogenase: Arc42, 138138379.
2-Methylprop-2-enoyl-CoA <=> (S)-3-Hydroxyisobutyryl-CoA. 2-Methylprop-2-enoyl-CoA + H2O <=> (S)-3-Hydroxyisobutyryl-CoA (R04224, EC 4.2.1.17). Catalysed by enoyl-CoA hydratase: Echs1; enoyl-CoA hydratase / long-chain 3-hydroxyacyl-CoA dehydrogenase: Mtpalpha.
(S)-3-Hydroxyisobutyryl-CoA <=> (S)-3-Hydroxyisobutyrate. (S)-3-Hydroxyisobutyryl-CoA + H2O <=> CoA + (S)-3-Hydroxyisobutyrate (R05064, EC 3.1.2.4). Catalysed by 3-hydroxyisobutyryl-CoA hydrolase: Hibch.
(S)-3-Hydroxyisobutyrate <=> (S)-Methylmalonate semialdehyde. (S)-3-Hydroxyisobutyrate + NAD+ <=> (S)-Methylmalonate semialdehyde + NADH + H+ (R05066, EC 1.1.1.31). Catalysed by 3-hydroxyisobutyrate/3-hydroxypropionate dehydrogenase: 138123632.
(S)-Methylmalonate semialdehyde <=> Propanoyl-CoA. (S)-Methylmalonate semialdehyde + CoA + NAD+ <=> Propanoyl-CoA + CO2 + NADH + H+ (R00935, EC 1.2.1.27). Catalysed by malonate-semialdehyde dehydrogenase (acetylating) / methylmalonate-semialdehyde dehydrogenase: 138134228.
(S)-Methylmalonate semialdehyde <=> Methylmalonate. (S)-Methylmalonate semialdehyde + NAD+ + H2O <=> Methylmalonate + NADH + H+ (R03869, EC 1.2.1.3). Catalysed by aldehyde dehydrogenase (NAD+): 138137522, 138138888; aldehyde dehydrogenase family 7 member A1: Aldh7A1.
(S)-Methylmalonate semialdehyde <=> L-3-Aminoisobutanoate. L-3-Aminoisobutanoate + 2-Oxoglutarate <=> (S)-Methylmalonate semialdehyde + L-Glutamate (R04188, EC 2.6.1.22). Catalysed by 4-aminobutyrate aminotransferase / (S)-3-amino-2-methylpropionate transaminase: 138125983, 138126051.
2-Methylpropanoyl-CoA <=> [Dihydrolipoyllysine-residue (2-methylpropanoyl)transferase] S-(2-methylpropanoyl)dihydrolipoyllysine. 2-Methylpropanoyl-CoA + Enzyme N6-(dihydrolipoyl)lysine <=> CoA + [Dihydrolipoyllysine-residue (2-methylpropanoyl)transferase] S-(2-methylpropanoyl)dihydrolipoyllysine (R02662, EC 2.3.1.168). Catalysed by 2-oxoisovalerate dehydrogenase E2 component (dihydrolipoyl transacylase): Dbct.
(9Z,12Z,15Z)-Octadecatrienoic acid <=> Phosphatidylcholine. Phosphatidylcholine + H2O <=> 1-Acyl-sn-glycero-3-phosphocholine + (9Z,12Z,15Z)-Octadecatrienoic acid (R07859, EC 3.1.1.4). Catalysed by secretory phospholipase A2: 138130351, sPLA2A (138141465); phospholipase B1, membrane-associated: 138136015; calcium-independent phospholipase A2: iPLA2-VIA (138122428).
Phosphatidylcholine <=> Phosphatidate. Phosphatidylcholine + H2O <=> Phosphatidate + Choline (R01310, EC 3.1.4.4). Catalysed by phospholipase D1/2: Pld (138133254); phospholipase D3/4: 138136246.
Phosphatidylcholine <=> Phosphatidylserine. Phosphatidylcholine + L-Serine <=> Phosphatidylserine + Choline (R07377). Catalysed by phosphatidylserine synthase 1: l(3)77CDf (138131675).
Phenylpyruvate <=> 2-Hydroxyphenylacetate. Phenylpyruvate + Oxygen <=> 2-Hydroxyphenylacetate + CO2 (R01372, EC 1.13.11.27). Catalysed by 4-hydroxyphenylpyruvate dioxygenase: Hpd.
Phenylpyruvate <=> 2-Hydroxy-3-phenylpropenoate (R01378, EC 5.3.2.1). Catalysed by phenylpyruvate tautomerase: 138128906.
Phenylacetic acid <=> Phenylacetaldehyde. Phenylacetaldehyde + NAD+ + H2O <=> Phenylacetic acid + NADH + H+ (R02536, EC 1.2.1.5). Catalysed by aldehyde dehydrogenase (NAD(P)+): 138138885.
Phenylacetic acid <=> Phenylacetaldehyde. Phenylacetaldehyde + NADP+ + H2O <=> Phenylacetic acid + NADPH + H+ (R02537, EC 1.2.1.5). Catalysed by aldehyde dehydrogenase (NAD(P)+): 138138885.
3-Fumarylpyruvate <=> Fumarate + Pyruvate. 3-Fumarylpyruvate + H2O <=> Fumarate + Pyruvate (R01085, EC 3.7.1.5). Catalysed by acylpyruvate hydrolase: 138135725.
L-Phenylalanine <=> L-Tyrosine. Tetrahydrobiopterin + L-Phenylalanine + Oxygen <=> Dihydrobiopterin + L-Tyrosine + H2O (R01795, EC 1.14.16.1). Catalysed by phenylalanine-4-hydroxylase: Hn (138128590).
L-Tyrosine + 3,4-Dihydroxy-L-phenylalanine <=> Dopaquinone. 3,4-Dihydroxy-L-phenylalanine + L-Tyrosine + Oxygen <=> Dopaquinone + 3,4-Dihydroxy-L-phenylalanine + H2O (R02078, EC 1.14.18.1). Catalysed by tyrosinase: PPO2.
3-(4-Hydroxyphenyl)pyruvate <=> 2-Hydroxy-3-(4-hydroxyphenyl)propenoate (R03342, EC 5.3.2.1). Catalysed by phenylpyruvate tautomerase: 138128906.
4-Hydroxyphenylacetaldehyde <=> 4-Hydroxyphenylacetate. 4-Hydroxyphenylacetaldehyde + NAD+ + H2O <=> 4-Hydroxyphenylacetate + NADH + H+ (R02695, EC 1.2.1.5). Catalysed by aldehyde dehydrogenase (NAD(P)+): 138138885.
4-Hydroxyphenylacetaldehyde <=> 4-Hydroxyphenylacetate. 4-Hydroxyphenylacetaldehyde + NADP+ + H2O <=> 4-Hydroxyphenylacetate + NADPH + H+ (R02697, EC 1.2.1.5). Catalysed by aldehyde dehydrogenase (NAD(P)+): 138138885.
Caffeate <=> Caffeoyl-CoA. ATP + Caffeate + CoA <=> AMP + Diphosphate + Caffeoyl-CoA (R01943, EC 6.2.1.12). Catalysed by 4-coumarate--CoA ligase: 138123979, 138126971, 138133171.
Ferulate <=> Feruloyl-CoA. ATP + Ferulate + CoA <=> AMP + Diphosphate + Feruloyl-CoA (R02194, EC 6.2.1.12). Catalysed by 4-coumarate--CoA ligase: 138123979, 138126971, 138133171.
Sinapate <=> Sinapoyl-CoA. ATP + Sinapate + CoA <=> AMP + Diphosphate + Sinapoyl-CoA (R02221, EC 6.2.1.12). Catalysed by 4-coumarate--CoA ligase: 138123979, 138126971, 138133171.
5-Hydroxyferulic acid <=> 5-Hydroxyferuloyl-CoA. 5-Hydroxyferulic acid + CoA + ATP <=> 5-Hydroxyferuloyl-CoA + AMP + Diphosphate (R06583, EC 6.2.1.12). Catalysed by 4-coumarate--CoA ligase: 138123979, 138126971, 138133171.
4-Coumaryl alcohol <=> p-Hydroxyphenyl lignin (R04007, EC 1.11.1.7). Catalysed by peroxidase: 138135760; peroxiredoxin 6: Prx6a (138131868).
Coniferyl alcohol <=> Guaiacyl lignin (R02596, EC 1.11.1.7). Catalysed by peroxidase: 138135760; peroxiredoxin 6: Prx6a.
Sinapyl alcohol <=> Syringyl lignin (R03919, EC 1.11.1.7). Catalysed by peroxidase: 138135760; peroxiredoxin 6: Prx6a.
2,3-Bisphospho-D-glycerate <=> 2-Phospho-D-glycerate. 2,3-Bisphospho-D-glycerate + H2O <=> 2-Phospho-D-glycerate + Orthophosphate (R09532, EC 3.1.3.80). Catalysed by multiple inositol-polyphosphate phosphatase / 2,3-bisphosphoglycerate 3-phosphatase: Mipp1 (138138001), 138139378.
D-Ribulose 5-phosphate <=> D-Ribulose. ATP + D-Ribulose <=> ADP + D-Ribulose 5-phosphate (R01526, EC 2.7.1.47). Catalysed by D-ribulokinase: 138125542.
GMP <=> GDP. GDP + H2O <=> GMP + Orthophosphate (R00328, EC 3.6.1.6). Catalysed by ectonucleoside triphosphate diphosphohydrolase 5/6: NTPase (138134015); soluble calcium-activated nucleotidase 1: 138138924.
Guanosine 3'-diphosphate 5'-triphosphate <=> Guanosine 3',5'-bis(diphosphate). Guanosine 3'-diphosphate 5'-triphosphate + H2O <=> Guanosine 3',5'-bis(diphosphate) + Orthophosphate (R03409, EC 3.6.1.11). Catalysed by exopolyphosphatase: pn (138122787).
Guanosine 3',5'-bis(diphosphate) <=> GDP. Guanosine 3',5'-bis(diphosphate) + H2O <=> GDP + Diphosphate (R00336, EC 3.1.7.2). Catalysed by guanosine-3',5'-bis(diphosphate) 3'-pyrophosphohydrolase: Mesh1 (138141274).
GTP <=> 3',5'-Cyclic GMP. GTP <=> 3',5'-Cyclic GMP + Diphosphate (R00434, EC 4.6.1.1, 4.6.1.2). Catalysed by adenylate cyclase: 138122812; adenylate cyclase 1: rut (138126039); adenylate cyclase 2: Adcy2 (138122320); adenylate cyclase 3: Ac3 (138131085); adenylate cyclase 5: 138130067; adenylate cyclase 9: Ac13E (138134207); guanylate cyclase soluble subunit alpha: Gycalpha99B (138133200); guanylate cyclase soluble subunit beta: Gycbeta100B (138133362); guanylate cyclase 2F: 138130682.
3',5'-Cyclic GMP <=> GMP. 3',5'-Cyclic GMP + H2O <=> GMP (R01234, EC 3.1.4.17, 3.1.4.35). Catalysed by dual 3',5'-cyclic-AMP and -GMP phosphodiesterase 11: Pde11 (138139199); retinal rod rhodopsin-sensitive cGMP 3',5'-cyclic phosphodiesterase subunit delta: PrBP (138127665); high affinity cGMP-specific 3',5'-cyclic phosphodiesterase 9: Pde9 (138130293); cGMP-specific 3',5'-cyclic phosphodiesterase, invertebrate: Pde6 (138125898); cGMP-dependent 3',5'-cyclic phosphodiesterase: 138130211.
Xanthosine 5'-phosphate <=> Xanthosine. Xanthosine 5'-phosphate + H2O <=> Xanthosine + Orthophosphate (R02719, EC 3.1.3.5). Catalysed by 5'-nucleotidase: 138124556, Nt5b; 5'-nucleotidase: 138137930.
Xanthosine <=> Xanthine. Xanthosine + Orthophosphate <=> Xanthine + alpha-D-Ribose 1-phosphate (R02297, EC 2.4.2.1). Catalysed by purine-nucleoside phosphorylase: 138141510.
1,7-Dimethylxanthine <=> 1,7-Dimethyluric acid. 1,7-Dimethylxanthine + Oxygen + H2O <=> 1,7-Dimethyluric acid + Hydrogen peroxide (R07977, EC 1.17.3.2). Catalysed by xanthine dehydrogenase/oxidase: 138140196, 138140197.
dGTP <=> dGMP. dGTP + H2O <=> dGMP + Diphosphate (R01855, EC 3.6.1.-). Catalysed by XTP/dITP diphosphohydrolase: 138130777.
Deoxyguanosine <=> dGMP. ATP + Deoxyguanosine <=> ADP + dGMP (R01967, EC 2.7.1.145). Catalysed by deoxynucleoside kinase: 138137700.
Deoxyguanosine <=> dGMP. dGMP + H2O <=> Deoxyguanosine + Orthophosphate (R01968, EC 3.1.3.5, 3.1.3.89). Catalysed by 5'-nucleotidase: 138124556, Nt5b; 5'-deoxynucleotidase: 138123408; 5'-nucleotidase: 138137930.
Deoxyguanosine <=> Guanine. Deoxyguanosine + Orthophosphate <=> Guanine + 2-Deoxy-D-ribose 1-phosphate (R01969, EC 2.4.2.1). Catalysed by purine-nucleoside phosphorylase: 138141510.
Dihydrofolate <=> Folate. Dihydrofolate + NAD+ <=> Folate + NADH + H+ (R02235, EC 1.5.1.3). Catalysed by dihydrofolate reductase: Dhfr.
Folate <=> Tetrahydrofolate. Tetrahydrofolate + 2 NAD+ <=> Folate + 2 NADH + 2 H+ (R00937, EC 1.5.1.3). Catalysed by dihydrofolate reductase: Dhfr.
Tetrahydrofolate <=> 10-Formyltetrahydrofolate. 10-Formyltetrahydrofolate + NADP+ + H2O <=> Tetrahydrofolate + CO2 + NADPH + H+ (R00941, EC 1.5.1.6). Catalysed by formyltetrahydrofolate dehydrogenase: 138129343.
Folinic acid <=> 5,10-Methenyltetrahydrofolate. ATP + Folinic acid + H+ <=> ADP + Orthophosphate + 5,10-Methenyltetrahydrofolate (R02301, EC 6.3.3.2). Catalysed by 5-formyltetrahydrofolate cyclo-ligase: Mthfs (138123407).
Tetrahydrofolate <=> 10-Formyltetrahydrofolate. L-Methionyl-tRNA + 10-Formyltetrahydrofolate <=> Tetrahydrofolate + N-Formylmethionyl-tRNA (R03940, EC 2.1.2.9). Catalysed by methionyl-tRNA formyltransferase: 138136018.
